Bl_obeum_A2162 (cumbof/muODE): L-leucine degradation I
Organism: an organism or community that the file does not name
4 reactions and 2 genes.

1. 3-methyl-2-oxobutanoate:NAD+ oxidoreductase (CoA-mehtylpropanoylating) (rxn00899_c0), EC 1.2.1.25
   NAD + CoA + 3-Methyl-2-oxobutanoate → CO2 + NADH + Isobutyryl-CoA  (cytosol)
   Genes: NZ_DS483518_1_229
   KEGG R01210; MetaNetX MNXR102173

2. 4-methyl-2-oxopentanoate:NAD+ oxidoreductase (CoA-mehtylpropanoylating) (rxn01207_c0), EC 1.2.1.25
   NAD + CoA + 4MOP → CO2 + NADH + Isovaleryl-CoA  (cytosol)
   Genes: NZ_DS483518_1_229
   KEGG R01651; MetaNetX MNXR102172

3. (S)-3-methyl-2-oxopentanoate:NAD+ 2-oxidoreductase (CoA-methylbutanoylating) (rxn02269_c0), EC 1.2.1.25
   NAD + CoA + 3MOP → CO2 + NADH + 2-Methylbutyryl-CoA  (cytosol)
   Genes: NZ_DS483518_1_229
   MetaNetX MNXR102174

4. 3-Methylcrotonoyl-CoA:carbon-dioxide ligase (ADP-forming) (rxn02889_c0), EC 6.4.1.4
   ATP + H2CO3 + Dimethylacryloyl-CoA → H+ + ADP + Phosphate + 3-Methylglutaconyl-CoA  (cytosol)
   Genes: NZ_DS483517_1_380
   KEGG R04138; MetaNetX MNXR101411

Genes: NZ_DS483518_1_229, NZ_DS483517_1_380